One subsystem of GCA_013393365.1 (dienerlab/2026_strain_course), a genome-scale metabolic model of an organism or community that the file does not name: 77 reactions and 5 genes.

reaction | equation | compartment | EC | gene rule | PMID
Dodecanoyl-[acyl-carrier protein]:malonyl-CoA C-acyltransferase(decarboxylating, oxoacyl- and enoyl-reducing) | H+ + NADH + (2E)-Dodecenoyl-[acp] -> NAD + Dodecanoyl-ACP | cytosol | 1.3.1.9 | AP022321_1_1106 or AP022321_1_1113 | -
dodecanoyl-[acyl-carrier-protein]:malonyl-[acyl-carrier-protein] C-acyltransferase (decarboxylating) | H+ + Dodecanoyl-ACP + Malonyl-acyl-carrierprotein- -> CO2 + 3-oxotetradecanoyl-acp + ACP | cytosol | 2.3.1.179, 2.3.1.41 | AP022321_1_1101 or AP022321_1_1107 | -
(3R)-3-Hydroxytetradecanoyl-[acyl-carrier-protein]:NADP+ oxidoreductase | NADP + HMA <-> H+ + NADPH + 3-oxotetradecanoyl-acp | cytosol | 1.1.1.100 | AP022321_1_1104 | -
acetyl-CoA:[acyl-carrier-protein] S-acetyltransferase | Acetyl-CoA + ACP <-> CoA + Acetyl-ACP | cytosol | 2.3.1.180 | AP022321_1_1107 | -
Acyl-[acyl-carrier-protein]:malonyl-[acyl-carrier-protein] C-acyltransferase (decarboxylating) | H+ + Malonyl-acyl-carrierprotein- + Acetyl-ACP -> CO2 + Acetoacetyl-ACP + ACP | cytosol | 2.3.1.179, 2.3.1.41 | AP022321_1_1101 or AP022321_1_1107 | -
(3R)-3-Hydroxybutanoyl-[acyl-carrier protein]:NADP+ oxidoreductase | NADP + (R)-3-Hydroxybutanoyl-[acyl-carrier protein] <-> H+ + NADPH + Acetoacetyl-ACP | cytosol | 1.1.1.100 | AP022321_1_1104 | -
(3R)-3-Hydroxybutanoyl-[acyl-carrier-protein] hydro-lyase | (R)-3-Hydroxybutanoyl-[acyl-carrier protein] -> H2O + But-2-enoyl-[acyl-carrier protein] | cytosol | 4.2.1.59 | - | -
Butyryl-[acyl-carrier protein]:malonyl-CoA C-acyltransferase(decarboxylating, oxoacyl- and enoyl-reducing) | H+ + NADH + But-2-enoyl-[acyl-carrier protein] -> NAD + Butyryl-ACP | cytosol | 1.3.1.9 | AP022321_1_1106 or AP022321_1_1113 | -
butyryl-[acyl-carrier protein]:malonyl-[acyl-carrier-protein] C-acyltransferase (decarboxylating) | H+ + Butyryl-ACP + Malonyl-acyl-carrierprotein- -> CO2 + 3-Oxohexanoyl-[acp] + ACP | cytosol | 2.3.1.179, 2.3.1.41 | AP022321_1_1101 or AP022321_1_1107 | -
(3R)-3-Hydroxyhexanoyl-[acyl-carrier-protein]:NADP+ oxidoreductase | NADP + D-3-Hydroxyhexanoyl-[acp] <-> H+ + NADPH + 3-Oxohexanoyl-[acp] | cytosol | 1.1.1.100 | AP022321_1_1104 | -
3-hydroxyacyl-[acyl-carrier-protein] dehydratase (n-C4:0) | (R)-3-Hydroxyacyl-[acyl-carrier protein] <-> H2O + But-2-enoyl-[acyl-carrier protein] | cytosol | 4.2.1.59 | - | -
(3R)-3-Hydroxybutanoyl-[acyl-carrier-protein] hydro-lyase | D-3-Hydroxyhexanoyl-[acp] <-> H2O + (2E)-Hexenoyl-[acp] | cytosol | 4.2.1.59 | - | -
Hexanoyl-[acyl-carrier protein]:malonyl-CoA C-acyltransferase(decarboxylating, oxoacyl- and enoyl-reducing) | H+ + NADH + (2E)-Hexenoyl-[acp] -> NAD + Hexanoyl-ACP | cytosol | 1.3.1.9 | AP022321_1_1106 or AP022321_1_1113 | -
hexanoyl-[acyl-carrier protein]:malonyl-[acyl-carrier-protein] C-acyltransferase (decarboxylating) | H+ + Hexanoyl-ACP + Malonyl-acyl-carrierprotein- -> CO2 + 3-oxooctanoyl-acp + ACP | cytosol | 2.3.1.179, 2.3.1.41 | AP022321_1_1101 or AP022321_1_1107 | -
(3R)-3-Hydroxyoctanoyl-[acyl-carrier-protein]:NADP+ oxidoreductase | NADP + (R)-3-Hydroxyoctanoyl-[acyl-carrier protein] <-> H+ + NADPH + 3-oxooctanoyl-acp | cytosol | 1.1.1.100 | AP022321_1_1104 | -
(3R)-3-Hydroxypalmitoyl-[acyl-carrier-protein] hydro-lyase | R-3-hydroxypalmitoyl-acyl-carrierprotein- <-> H2O + (2E)-Hexadecenoyl-[acp] | cytosol | 4.2.1.59 | - | -
Hexadecanoyl-[acyl-carrier protein]:malonyl-CoA C-acyltransferase(decarboxylating, oxoacyl- and enoyl-reducing) | H+ + NADH + (2E)-Hexadecenoyl-[acp] -> NAD + hexadecanoyl-acp | cytosol | 1.3.1.9 | AP022321_1_1106 or AP022321_1_1113 | -
trans hexadecenoyl-[acp] reductase | H+ + NADH + (2E)-Hexadecenoyl-[acp] -> NAD + Palmitoyl-ACP | cytosol | 1.3.1.9 | AP022321_1_1106 or AP022321_1_1113 | -
3-oxoacyl-[acyl-carrier-protein] synthase (n-C18:0) | H+ + Malonyl-acyl-carrierprotein- + Palmitoyl-ACP -> CO2 + ACP + 3-Oxooctadecanoyl-[acyl-carrier protein] | cytosol | 2.3.1.179, 2.3.1.41 | AP022321_1_1101 | -
3-oxoacyl-[acyl-carrier-protein] reductase (n-C18:0) | H+ + NADPH + 3-Oxooctadecanoyl-[acyl-carrier protein] <-> NADP + R-3-Hydroxyoctadecanoyl-acyl-carrierprotein- | cytosol | 1.1.1.100 | AP022321_1_1104 | -
3-hydroxyacyl-[acyl-carrier-protein] dehydratase (n-C18:0) | R-3-Hydroxyoctadecanoyl-acyl-carrierprotein- -> H2O + trans-octadec-2-enoyl-[acyl-carrier protein] | cytosol | 4.2.1.59 | - | -
(3R)-3-Hydroxybutanoyl-[acyl-carrier-protein] hydro-lyase | (R)-3-Hydroxyoctanoyl-[acyl-carrier protein] -> H2O + (2E)-Octenoyl-[acp] | cytosol | 4.2.1.59 | - | -
Octanoyl-[acyl-carrier protein]:malonyl-CoA C-acyltransferase(decarboxylating, oxoacyl- and enoyl-reducing) | H+ + NADH + (2E)-Octenoyl-[acp] -> NAD + Octanoyl-ACP | cytosol | 1.3.1.9 | AP022321_1_1106 or AP022321_1_1113 | -
Octanoyl-[acyl-carrier protein]:malonyl-[acyl-carrier-protein] C-acyltransferase (decarboxylating) | H+ + Octanoyl-ACP + Malonyl-acyl-carrierprotein- -> CO2 + 3-oxodecanoyl-acp + ACP | cytosol | 2.3.1.179, 2.3.1.41 | AP022321_1_1101 or AP022321_1_1107 | -
(3R)-3-Hydroxydecanoyl-[acyl-carrier-protein]:NADP+ oxidoreductase | H+ + NADPH + 3-oxodecanoyl-acp -> NADP + (R)-3-Hydroxydecanoyl-[acyl-carrier protein] | cytosol | 1.1.1.100 | AP022321_1_1104 | -
(3R)-3-Hydroxybutanoyl-[acyl-carrier-protein] hydro-lyase | (R)-3-Hydroxydecanoyl-[acyl-carrier protein] <-> H2O + (2E)-Decenoyl-[acp] | cytosol | 4.2.1.59 | - | -
Decanoyl-[acyl-carrier protein]:malonyl-CoA C-acyltransferase(decarboxylating, oxoacyl- and enoyl-reducing) | H+ + NADH + (2E)-Decenoyl-[acp] -> NAD + Decanoyl-ACP | cytosol | 1.3.1.9 | AP022321_1_1106 or AP022321_1_1113 | -
Decanoyl-[acyl-carrier protein]:malonyl-[acyl-carrier-protein] C-acyltransferase (decarboxylating) | H+ + Decanoyl-ACP + Malonyl-acyl-carrierprotein- -> CO2 + 3-oxododecanoyl-acp + ACP | cytosol | 2.3.1.179, 2.3.1.41 | AP022321_1_1101 or AP022321_1_1107 | -
(3R)-3-Hydroxydodecanoyl-[acyl-carrier-protein]:NADP+ oxidoreductase | NADP + D-3-Hydroxydodecanoyl-[acp] <-> H+ + NADPH + 3-oxododecanoyl-acp | cytosol | 1.1.1.100 | AP022321_1_1104 | -
(3R)-3-Hydroxypalmitoyl-[acyl-carrier-protein] hydro-lyase | HMA <-> H2O + (2E)-Tetradecenoyl-[acp] | cytosol | 4.2.1.59 | - | -
Tetradecanoyl-[acyl-carrier protein]:malonyl-CoA C-acyltransferase(decarboxylating, oxoacyl- and enoyl-reducing) | H+ + NADH + (2E)-Tetradecenoyl-[acp] -> NAD + Myristoyl-ACP | cytosol | 1.3.1.9 | AP022321_1_1106 or AP022321_1_1113 | -
Tetradecanoyl-[acyl-carrier protein]:malonyl-[acyl-carrier-protein] C-acyltransferase (decarboxylating) | H+ + Myristoyl-ACP + Malonyl-acyl-carrierprotein- -> CO2 + 3-oxohexadecanoyl-acp + ACP | cytosol | 2.3.1.179, 2.3.1.41 | AP022321_1_1101 or AP022321_1_1107 | -
(3R)-3-Hydroxypalmitoyl-[acyl-carrier-protein]:NADP+ oxidoreductase | NADP + R-3-hydroxypalmitoyl-acyl-carrierprotein- <-> H+ + NADPH + 3-oxohexadecanoyl-acp | cytosol | 1.1.1.100 | AP022321_1_1104 | -
4-methyl-3-oxo-hexanoyl-ACP:NADP+ oxidoreductase | H+ + NADPH + 4-methyl-3-oxo-hexanoyl-ACP <-> NADP + 4-methyl-3-hydroxy-hexanoyl-ACP | cytosol | 1.1.1.100 | AP022321_1_1104 | -
6-methyl-3-oxo-octanoyl-ACP:NADP+ oxidoreductase | H+ + NADPH + 6-methyl-3-oxo-octanoyl-ACP <-> NADP + 6-methyl-3-hydroxy-octanoyl-ACP | cytosol | 1.1.1.100 | AP022321_1_1104 | -
8-methyl-3-oxo-decanoyl-ACP:NADP+ oxidoreductase | H+ + NADPH + 8-methyl-3-oxo-decanoyl-ACP <-> NADP + 8-methyl-3-hydroxy-decanoyl-ACP | cytosol | 1.1.1.100 | AP022321_1_1104 | -
10-methyl-3-oxo-dodecanoyl-ACP:NADP+ oxidoreductase | H+ + NADPH + 10-methyl-3-oxo-dodecanoyl-ACP <-> NADP + 10-methyl-3-hydroxy-dodecanoyl-ACP | cytosol | 1.1.1.100 | AP022321_1_1104 | -
12-methyl-3-oxo-tetra-decanoyl-ACP:NADP+ oxidoreductase | H+ + NADPH + 12-methyl-3-oxo-tetra-decanoyl-ACP <-> NADP + 12-methyl-3-hydroxy-tetra-decanoyl-ACP | cytosol | 1.1.1.100 | AP022321_1_1104 | -
14-methyl-3-oxo-hexa-decanoyl-ACP:NADP+ oxidoreductase | H+ + NADPH + 14-methyl-3-oxo-hexa-decanoyl-ACP <-> NADP + 14-methyl-3-hydroxy-hexa-decanoyl-ACP | cytosol | 1.1.1.100 | AP022321_1_1104 | -
5-methyl-3-oxo-hexanoyl-ACP:NADP+ oxidoreductase | H+ + NADPH + 5-methyl-3-oxo-hexanoyl-ACP <-> NADP + 5-methyl-3-hydroxy-hexanoyl-ACP | cytosol | 1.1.1.100 | AP022321_1_1104 | -
7-methyl-3-oxo-octanoyl-ACP:NADP+ oxidoreductase | H+ + NADPH + 7-methyl-3-oxo-octanoyl-ACP <-> NADP + 7-methyl-3-hydroxy-octanoyl-ACP | cytosol | 1.1.1.100 | AP022321_1_1104 | -
9-methyl-3-oxo-decanoyl-ACP:NADP+ oxidoreductase | H+ + NADPH + 9-methyl-3-oxo-decanoyl-ACP <-> NADP + 9-methyl-3-hydroxy-decanoyl-ACP | cytosol | 1.1.1.100 | AP022321_1_1104 | -
11-methyl-3-oxo-dodecanoyl-ACP:NADP+ oxidoreductase | H+ + NADPH + 11-methyl-3-oxo-dodecanoyl-ACP <-> NADP + 11-methyl-3-hydroxy-dodecanoyl-ACP | cytosol | 1.1.1.100 | AP022321_1_1104 | -
13-methyl-3-oxo-tetra-decanoyl-ACP:NADP+ oxidoreductase | H+ + NADPH + 13-methyl-3-oxo-tetra-decanoyl-ACP <-> NADP + 13-methyl-3-hydroxy-tetra-decanoyl-ACP | cytosol | 1.1.1.100 | AP022321_1_1104 | -
15-methyl-3-oxo-hexa-decanoyl-ACP:NADP+ oxidoreductase | H+ + NADPH + 15-methyl-3-oxo-hexa-decanoyl-ACP <-> NADP + 15-methyl-3-hydroxy-hexa-decanoyl-ACP | cytosol | 1.1.1.100 | AP022321_1_1104 | -
4-methyl-3-oxo-pentanoyl-ACP:NADP+ oxidoreductase | H+ + NADPH + 4-methyl-3-oxo-pentanoyl-ACP <-> NADP + 4-methyl-3-hydroxy-pentanoyl-ACP | cytosol | 1.1.1.100 | AP022321_1_1104 | -
6-methyl-3-oxo-heptanoyl-ACP:NADP+ oxidoreductase | H+ + NADPH + 6-methyl-3-oxo-heptanoyl-ACP <-> NADP + 6-methyl-3-hydroxy-heptanoyl-ACP | cytosol | 1.1.1.100 | AP022321_1_1104 | -
8-methyl-3-oxo-nonanoyl-ACP:NADP+ oxidoreductase | H+ + NADPH + 8-methyl-3-oxo-nonanoyl-ACP <-> NADP + 8-methyl-3-hydroxy-nonanoyl-ACP | cytosol | 1.1.1.100 | AP022321_1_1104 | -
10-methyl-3-oxo-undecanoyl-ACP:NADP+ oxidoreductase | H+ + NADPH + 10-methyl-3-oxo-undecanoyl-ACP <-> NADP + 10-methyl-3-hydroxy-undecanoyl-ACP | cytosol | 1.1.1.100 | AP022321_1_1104 | -
12-methyl-3-oxo-tridecanoyl-ACP:NADP+ oxidoreductase | H+ + NADPH + 12-methyl-3-oxo-tridecanoyl-ACP <-> NADP + 12-methyl-3-hydroxy-tridecanoyl-ACP | cytosol | 1.1.1.100 | AP022321_1_1104 | -
14-methyl-3-oxo-pentadecanoyl-ACP:NADP+ oxidoreductase | H+ + NADPH + 14-methyl-3-oxo-pentadecanoyl-ACP <-> NADP + 14-methyl-3-hydroxy-pentadecanoyl-ACP | cytosol | 1.1.1.100 | AP022321_1_1104 | -
3-Hydroxyoctodecanoyl-ACP:NADP+ oxidoreductase | H+ + NADPH + 3-Oxooctodecanoyl-ACP <-> NADP + 3-Hydroxyoctodecanoyl-ACP | cytosol | 1.1.1.100 | AP022321_1_1104 | -
acyl-[acyl-carrier-protein]:NAD+ oxidoreductase | H+ + NADH + trans-2,3-Dehydroacyl-[acyl-carrier protein] -> NAD + Acyl-[acyl-carrier protein] | cytosol | 1.3.1.9 | AP022321_1_1106 or AP022321_1_1113 | -
(3R)-3-Hydroxypalmitoyl-[acyl-carrier protein] hydro-lyase | R-3-hydroxypalmitoyl-acyl-carrierprotein- <-> H2O + 2-Hexadecenoyl-[acyl-carrier protein] | cytosol | 4.2.1.59 | - | -
rxn07579 | H+ + NADH + (2E)-Octadecenoyl-[acp] -> NAD + Stearoyl-[acyl-carrier protein] | cytosol | 1.3.1.9 | AP022321_1_1106 or AP022321_1_1113 | -
3-oxoacyl-[acyl-carrier-protein] synthase (n-C12:1) | H+ + Malonyl-acyl-carrierprotein- + cis-dec-3-enoyl-[acyl-carrier protein] -> CO2 + ACP + 3-oxo-cis-dodec-5-enoyl-[acyl-carrier protein] | cytosol | 2.3.1.179, 2.3.1.41 | AP022321_1_1101 | -
3-oxoacyl-[acyl-carrier-protein] reductase (n-C12:1) | H+ + NADPH + 3-oxo-cis-dodec-5-enoyl-[acyl-carrier protein] <-> NADP + (R)-3-hydroxy-cis-dodec-5-enoyl-[acyl-carrier protein] | cytosol | 1.1.1.100 | AP022321_1_1104 | -
3-hydroxyacyl-[acyl-carrier-protein] dehydratase (n-C12:1) | (R)-3-hydroxy-cis-dodec-5-enoyl-[acyl-carrier protein] -> H2O + trans-3-cis-5-dodecenoyl-[acyl-carrier protein] | cytosol | 4.2.1.59 | - | -
enoyl-[acyl-carrier-protein] reductase (NADH) (n-C12:1) | H+ + NADH + trans-3-cis-5-dodecenoyl-[acyl-carrier protein] <-> NAD + cis-dodec-5-enoyl-[acyl-carrier protein] | cytosol | 1.3.1.9 | AP022321_1_1106 or AP022321_1_1113 | -
3-oxoacyl-[acyl-carrier-protein] synthase (n-C14:1) | H+ + Malonyl-acyl-carrierprotein- + cis-dodec-5-enoyl-[acyl-carrier protein] -> CO2 + ACP + 3-oxo-cis-myristol-7-eoyl-[acyl-carrier protein] | cytosol | 2.3.1.179, 2.3.1.41 | AP022321_1_1101 | -
3-oxoacyl-[acyl-carrier-protein] reductase (n-C14:1) | H+ + NADPH + 3-oxo-cis-myristol-7-eoyl-[acyl-carrier protein] <-> NADP + (R)-3-hydroxy-cis-myristol-7-eoyl-[acyl-carrier protein] | cytosol | 1.1.1.100 | AP022321_1_1104 | -
3-hydroxyacyl-[acyl-carrier-protein] dehydratase (n-C14:1) | (R)-3-hydroxy-cis-myristol-7-eoyl-[acyl-carrier protein] -> H2O + trans-3-cis-7-myristoleoyl-[acyl-carrier protein] | cytosol | 4.2.1.59 | - | -
enoyl-[acyl-carrier-protein] reductase (NADH) (n-C14:1) | H+ + NADH + trans-3-cis-7-myristoleoyl-[acyl-carrier protein] <-> NAD + Tetradecenoyl-ACP | cytosol | 1.3.1.9 | AP022321_1_1106 or AP022321_1_1113 | -
3-oxoacyl-[acyl-carrier-protein] synthase (n-C16:1) | H+ + Malonyl-acyl-carrierprotein- + Tetradecenoyl-ACP -> CO2 + ACP + 3-oxo-cis-palm-9-eoyl-[acyl-carrier protein] | cytosol | 2.3.1.179, 2.3.1.41 | AP022321_1_1101 | -
3-oxoacyl-[acyl-carrier-protein] reductase (n-C16:1) | H+ + NADPH + 3-oxo-cis-palm-9-eoyl-[acyl-carrier protein] <-> NADP + (R)-3-hydroxy-cis-palm-9-eoyl-[acyl-carrier protein] | cytosol | 1.1.1.100 | AP022321_1_1104 | -
3-hydroxyacyl-[acyl-carrier-protein] dehydratase (n-C16:1) | (R)-3-hydroxy-cis-palm-9-eoyl-[acyl-carrier protein] -> H2O + trans-3-cis-9-palmitoleoyl-[acyl-carrier protein] | cytosol | 4.2.1.59 | - | -
enoyl-[acyl-carrier-protein] reductase (NADH) (n-C16:1) | H+ + NADH + trans-3-cis-9-palmitoleoyl-[acyl-carrier protein] <-> NAD + Hexadecenoyl-ACP | cytosol | 1.3.1.9 | AP022321_1_1106 or AP022321_1_1113 | -
3-oxoacyl-[acyl-carrier-protein] synthase (n-C18:1) | H+ + Malonyl-acyl-carrierprotein- + Hexadecenoyl-ACP -> CO2 + ACP + 3-oxo-cis-vacc-11-enoyl-[acyl-carrier protein] | cytosol | 2.3.1.179, 2.3.1.41 | AP022321_1_1101 | -
3-oxoacyl-[acyl-carrier-protein] reductase (n-C18:1) | H+ + NADPH + 3-oxo-cis-vacc-11-enoyl-[acyl-carrier protein] <-> NADP + (R)-3-hydroxy-cis-vacc-11-enoyl-[acyl-carrier protein] | cytosol | 1.1.1.100 | AP022321_1_1104 | -
3-hydroxyacyl-[acyl-carrier-protein] dehydratase (n-C18:1) | (R)-3-hydroxy-cis-vacc-11-enoyl-[acyl-carrier protein] -> H2O + trans-3-cis-11-vacceoyl-[acyl-carrier protein] | cytosol | 4.2.1.59 | - | -
enoyl-[acyl-carrier-protein] reductase (NADH) (n-C18:1) | H+ + NADH + trans-3-cis-11-vacceoyl-[acyl-carrier protein] <-> NAD + Octadecenoyl-ACP | cytosol | 1.3.1.9 | AP022321_1_1106 or AP022321_1_1113 | -
beta-ketoacyl-ACP synthase (2) | H+ + Acetyl-CoA + Malonyl-acyl-carrierprotein- -> CO2 + CoA + Acetoacetyl-ACP | cytosol | 2.3.1.180 | AP022321_1_1107 | -
b-ketoacyl synthetase (Iso-C14:0) | 12 H+ + 8 NADPH + 4 Malonyl-acyl-carrierprotein- + Iso-C6:0 ACP -> 4 H2O + 4 CO2 + 8 NADP + 4 ACP + Iso-C14:0 ACP | cytosol | 2.3.1.179, 2.3.1.41 | AP022321_1_1101 | -
b-ketoacyl synthetase (Iso-C15:0) | 12 H+ + 8 NADPH + 4 Malonyl-acyl-carrierprotein- + Iso-C7:0 ACP -> 4 H2O + 4 CO2 + 8 NADP + 4 ACP + iso-C15:0 ACP | cytosol | 2.3.1.179, 2.3.1.41 | AP022321_1_1101 | -
b-ketoacyl synthetase (C15:0) | 15 H+ + 10 NADPH + 5 Malonyl-acyl-carrierprotein- + Fatty Acid (n-C5:0 ACP) -> 5 H2O + 5 CO2 + 10 NADP + 5 ACP + pentadecanoyl-ACP (n-C15:0ACP) | cytosol | 2.3.1.179, 2.3.1.41 | AP022321_1_1101 | -
b-ketoacyl synthetase (Iso-C16:0) | 15 H+ + 10 NADPH + 5 Malonyl-acyl-carrierprotein- + Iso-C6:0 ACP -> 5 H2O + 5 CO2 + 10 NADP + 5 ACP + Iso-C16:0 ACP | cytosol | 2.3.1.179, 2.3.1.41 | AP022321_1_1101 | -
b-ketoacyl synthetase (C17:0) | 18 H+ + 12 NADPH + 6 Malonyl-acyl-carrierprotein- + Fatty Acid (n-C5:0 ACP) -> 6 H2O + 6 CO2 + 12 NADP + 6 ACP + heptadecanoyl-ACP (n-C17:0ACP) | cytosol | 2.3.1.179, 2.3.1.41 | AP022321_1_1101 | -

Genes: AP022321_1_1106, AP022321_1_1113, AP022321_1_1104, AP022321_1_1101, AP022321_1_1107

Subsystem: streptorubin B biosynthesis